One subsystem of Mycobacterium_fortuitum_subsp_fortuitum_DSM_46621 (opencobra/cobratoolbox), a genome-scale metabolic model of Mycolicibacterium fortuitum: 10 reactions and 13 genes.

reaction | equation | compartment | EC | gene rule | PMID
Cytosine Deaminase | cytosine + Water + proton → Ammonium + uracil | cytosol | 3.5.4.1 | g.25575.CDS.2861 or g.25575.CDS.690 | -
Cytidine Deaminase | Cytidine + Water + proton → Ammonium + Uridine | cytosol | 3.5.4.5 | g.25575.CDS.2119 or g.25575.CDS.2481 | -
dCTP aminohydrolase (dUMP-forming) | dCTP + 2 Water → dUMP + Ammonium + Diphosphate | cytosol | - | g.25575.CDS.2119 | -
Deoxycytidine Deaminase | Deoxycytidine + Water + proton → Deoxyuridine + Ammonium | cytosol | 3.5.4.5 | g.25575.CDS.2119 or g.25575.CDS.2481 | -
Dihydropyrimidinase (5, 6-Dihydrouracil) | 5,6-dihydrouracil + Water → N-carbamoyl-beta-alaninate + proton | cytosol | 3.5.2.2 | g.25575.CDS.1766 or g.25575.CDS.5112 or g.25575.CDS.1362 or g.25575.CDS.2573 or g.25575.CDS.3298 | -
Dihydropyrimidinase (Dihydrothymine) | 5,6-dihydrothymine + Water → 3-Ureidoisobutyrate + proton | cytosol | 3.5.2.2 | g.25575.CDS.5112 or g.25575.CDS.1362 or g.25575.CDS.2573 or g.25575.CDS.3298 or g.25575.CDS.1766 | -
DUTP Diphosphatase | dUTP + Water → dUMP + proton + Diphosphate | cytosol | 3.6.1.-, 3.6.1.23, 3.6.1.9 | g.25575.CDS.2027 or g.25575.CDS.105 | -
5-Methylcytosine aminohydrolase | 5-Methylcytosine + Water + proton → Ammonium + Thymine | cytosol | - | g.25575.CDS.2861 or g.25575.CDS.690 | -
Thymidine Phosphorylase | hydrogenphosphate + Thymidine ⇌ 2-Deoxy-D-ribose 1-phosphate + Thymine | cytosol | 2.4.2.2, 2.4.2.4 | g.25575.CDS.2624 | -
P1,P4-Bis(5-nucleosyl)-tetraphosphate nucleotidohydrolase | Water + P1,P4-Bis(5-uridyl) tetraphosphate; UppppU ⇌ 2 proton + UMP + UTP | cytosol | - | g.25575.CDS.5932 | -

Genes: g.25575.CDS.2861, g.25575.CDS.690, g.25575.CDS.2119, g.25575.CDS.2481, g.25575.CDS.1766, g.25575.CDS.5112, g.25575.CDS.1362, g.25575.CDS.2573, g.25575.CDS.3298, g.25575.CDS.2027, g.25575.CDS.105, g.25575.CDS.2624, g.25575.CDS.5932

Subsystem: Pyrimidine catabolism